Halomonas_RASTV3 (EnuhBlaise/Halomonas-elongata-Genome-Scale-Model): Folate biosynthesis
Organism: an organism or community that the file does not name
3 reactions and 3 genes.
The model file names no subsystems; reactions are grouped by the subsystem or pathway that their identifiers have in BiGG, VMH, KEGG or MetaCyc, so a group may be only a fragment of its pathway.

- Dihydroneopterin → Glycolaldehyde + 2 Amino 4 hydroxy 6 hydroxymethyl 7 8 dihydropteridine in the cytosol. Dihydroneopterin aldolase, encoded by fig_6666666_879901_peg_1824.
- 4-Aminobenzoate + 2 Amino 4 hydroxy 6 hydroxymethyl 7 8 dihydropteridine → Dihydropteroate + H2O in the cytosol. Dihydropteroate synthase, encoded by fig_6666666_879901_peg_3150.
- Chorismate + Ammonium → 4-amino-4-deoxychorismate + H2O in the cytosol. PABB (EC 2.6.1.85), encoded by fig_6666666_879901_peg_2922.